Transport in Leuconostoc citreum KM20
Subsystem of KBase model GCF_000026405.1, a genome-scale metabolic model of Leuconostoc citreum KM20. It holds 58 reactions and 37 genes.
The model file names no subsystems; reactions are grouped by the subsystem or pathway that their identifiers have in BiGG, VMH, KEGG or MetaCyc, so a group may be only a fragment of its pathway.

1. L-methionine R-oxide transport via ABC system
   H2O [cytosol] + ATP [cytosol] + L-methionine R-oxide [extracellular space] → ADP [cytosol] + Phosphate [cytosol] + H+ [cytosol] + L-methionine R-oxide [cytosol]
   Genes: LCK_RS07070 and LCK_RS07050 and LCK_RS07055

2. Lead (Pb+2) ABC transporter
   H2O [cytosol] + ATP [cytosol] + Pb [cytosol] → ADP [cytosol] + Phosphate [cytosol] + H+ [cytosol] + Pb [extracellular space]
   Genes: LCK_RS09280

3. glycine transport in/out via proton symport, EC 2.A.3.1.-
   Glycine [extracellular space] + H+ [extracellular space] ⇌ Glycine [cytosol] + H+ [cytosol]
   Genes: LCK_RS08565

4. oligopeptide-transporting ATPase, EC 3.6.3.23, 3.A.1.5.-
   H2O [cytosol] + ATP [cytosol] + L-alanylglycine [extracellular space] → ADP [cytosol] + Phosphate [cytosol] + H+ [cytosol] + L-alanylglycine [cytosol]
   Genes: LCK_RS00770 or LCK_RS00760 or LCK_RS00765 or (LCK_RS07535 and LCK_RS00750)

5. Dipeptide transport via ABC system (ala-thr), EC 3.A.1.5.-
   H2O [cytosol] + ATP [cytosol] + ala-L-Thr-L [extracellular space] → ADP [cytosol] + Phosphate [cytosol] + H+ [cytosol] + ala-L-Thr-L [cytosol]
   Genes: LCK_RS00770 or LCK_RS00760 or LCK_RS00765 or (LCK_RS07535 and LCK_RS00750)

6. Dipeptide transport via ABC system (ala-glu), EC 3.A.1.5.-
   H2O [cytosol] + ATP [cytosol] + ala-L-glu-L [extracellular space] → ADP [cytosol] + Phosphate [cytosol] + H+ [cytosol] + ala-L-glu-L [cytosol]
   Genes: LCK_RS00770 or LCK_RS00760 or LCK_RS00765 or (LCK_RS07535 and LCK_RS00750)

7. salicin transport via PEP:Pyr PTS
   Phosphoenolpyruvate [cytosol] + Salicin [extracellular space] ⇌ Pyruvate [cytosol] + Salicin-6P [cytosol]
   Genes: LCK_RS00650 and LCK_RS07485 and LCK_RS04910

8. Branched chain amino acid:H+ symporter (Leucine)
   H+ [extracellular space] + L-Leucine [extracellular space] ⇌ H+ [cytosol] + L-Leucine [cytosol]
   Genes: LCK_RS02835

9. oligopeptide-transporting ATPase, EC 3.6.3.23, 3.A.1.5.-
   H2O [cytosol] + ATP [cytosol] + Cys-Gly [extracellular space] → ADP [cytosol] + Phosphate [cytosol] + H+ [cytosol] + Cys-Gly [cytosol]
   Genes: LCK_RS00770 or LCK_RS00760 or LCK_RS00765 or (LCK_RS07535 and LCK_RS00750)

10. Ammonia transport via diffusion
   NH3 [extracellular space] ⇌ NH3 [cytosol]
   Genes: LCK_RS03665

11. nickel transport via ABC system, EC 3.6.3.24, 7.2.2.i
   H2O [cytosol] + ATP [cytosol] + Ni2+ [extracellular space] → ADP [cytosol] + Phosphate [cytosol] + H+ [cytosol] + Ni2+ [cytosol]
   Genes: LCK_RS07600

12. oligopeptide-transporting ATPase, EC 3.6.3.23, 3.A.1.5.-
   H2O [cytosol] + ATP [cytosol] + Gly-Met [extracellular space] → ADP [cytosol] + Phosphate [cytosol] + H+ [cytosol] + Gly-Met [cytosol]
   Genes: LCK_RS00770 or LCK_RS00760 or LCK_RS00765 or (LCK_RS07535 and LCK_RS00750)

13. cytochrome oxidase bo3 (ubiquinol-8: 2.5 protons)
   0.5 O2 [cytosol] + 2.5 H+ [cytosol] + Ubiquinol-8 [cytosol] → H2O [cytosol] + 2.5 H+ [extracellular space] + Ubiquinone-8 [cytosol]
   Genes: (LCK_RS02480 and LCK_RS02485) or (LCK_RS02495 and LCK_RS02490)

14. oligopeptide-transporting ATPase, EC 3.6.3.23, 3.A.1.5.-
   H2O [cytosol] + ATP [cytosol] + ala-L-asp-L [extracellular space] → ADP [cytosol] + Phosphate [cytosol] + H+ [cytosol] + ala-L-asp-L [cytosol]
   Genes: LCK_RS00770 or LCK_RS00760 or LCK_RS00765 or (LCK_RS07535 and LCK_RS00750)

15. Branched chain amino acid:H+ symporter (Isoleucine)
   H+ [extracellular space] + L-Isoleucine [extracellular space] ⇌ H+ [cytosol] + L-Isoleucine [cytosol]
   Genes: LCK_RS02835

16. Gly-Phe ABC transporters, EC 3.A.1.5.-
   H2O [cytosol] + ATP [cytosol] + Gly-Phe [extracellular space] → ADP [cytosol] + Phosphate [cytosol] + H+ [cytosol] + Gly-Phe [cytosol]
   Genes: LCK_RS00770 or LCK_RS00760 or LCK_RS00765 or (LCK_RS07535 and LCK_RS00750)

17. D-serine transport via proton symport, EC 2.A.3.1.-
   H+ [extracellular space] + D-Serine [extracellular space] ⇌ H+ [cytosol] + D-Serine [cytosol]
   Genes: LCK_RS08565

18. SERt2, EC 2.A.42.-.-
   L-Serine [extracellular space] + H+ [extracellular space] ⇌ L-Serine [cytosol] + H+ [cytosol]
   Genes: LCK_RS08565

19. Butyro-betaine ABC transport
   H2O [cytosol] + ATP [cytosol] + Butyro-betaine [extracellular space] → ADP [cytosol] + Phosphate [cytosol] + H+ [cytosol] + Butyro-betaine [cytosol]
   Genes: LCK_RS06735 and LCK_RS06740

20. Gly-Cys ABC transporters, EC 3.A.1.5.-
   H2O [cytosol] + ATP [cytosol] + Gly-Cys [extracellular space] → ADP [cytosol] + Phosphate [cytosol] + H+ [cytosol] + Gly-Cys [cytosol]
   Genes: LCK_RS00770 or LCK_RS00760 or LCK_RS00765 or (LCK_RS07535 and LCK_RS00750)

21. oligopeptide-transporting ATPase, EC 3.6.3.23, 3.A.1.5.-
   H2O [cytosol] + ATP [cytosol] + Gly-Gln [extracellular space] → ADP [cytosol] + Phosphate [cytosol] + H+ [cytosol] + Gly-Gln [cytosol]
   Genes: LCK_RS00770 or LCK_RS00760 or LCK_RS00765 or (LCK_RS07535 and LCK_RS00750)

22. allantoin transport in via proton symport
   H+ [extracellular space] + Allantoin [extracellular space] ⇌ H+ [cytosol] + Allantoin [cytosol]
   Genes: LCK_RS02645

23. D-alanine transport via proton symport, EC 2.A.3.1.-
   H+ [extracellular space] + D-Alanine [extracellular space] ⇌ H+ [cytosol] + D-Alanine [cytosol]
   Genes: LCK_RS08565 or LCK_RS08565

24. cytosine transport in via proton symport
   H+ [extracellular space] + Cytosine [extracellular space] ⇌ H+ [cytosol] + Cytosine [cytosol]
   Genes: LCK_RS02645

25. Na+/malate symporter
   L-Malate [extracellular space] + Na+ [extracellular space] ⇌ L-Malate [cytosol] + Na+ [cytosol]
   Genes: LCK_RS08510

26. Maltose permease MAL31, EC 2.A.56.-.-
   H+ [extracellular space] + L-Malate [extracellular space] ⇌ H+ [cytosol] + L-Malate [cytosol]
   Genes: LCK_RS08510

27. Thiamine transporter
   H+ [extracellular space] + Thiamin [extracellular space] ⇌ H+ [cytosol] + Thiamin [cytosol]
   Genes: LCK_RS02645

28. ZN2t4
   Zn2+ [cytosol] + H+ [extracellular space] + K+ [extracellular space] ⇌ Zn2+ [extracellular space] + H+ [cytosol] + K+ [cytosol]
   Genes: LCK_RS01285

29. Gly-Try ABC transporters, EC 3.A.1.5.-
   H2O [cytosol] + ATP [cytosol] + Gly-Tyr [extracellular space] → ADP [cytosol] + Phosphate [cytosol] + H+ [cytosol] + Gly-Tyr [cytosol]
   Genes: LCK_RS00770 or LCK_RS00760 or LCK_RS00765 or (LCK_RS07535 and LCK_RS00750)

30. Proton sodium antiport
   H+ [cytosol] + Na+ [extracellular space] ⇌ H+ [extracellular space] + Na+ [cytosol]
   Genes: (LCK_RS06620 and LCK_RS02310 and LCK_RS00395 and LCK_RS05165) or (LCK_RS06620 and LCK_RS02310 and LCK_RS00395 and LCK_RS05165)

31. cobalt transport in/out via permease (no H+)
   Co2+ [cytosol] ⇌ Co2+ [extracellular space]
   Genes: LCK_RS08910

32. arsenobetaine transport in via ABC system
   H2O [cytosol] + ATP [cytosol] + ARSENOBETAINE [extracellular space] → ADP [cytosol] + Phosphate [cytosol] + H+ [cytosol] + ARSENOBETAINE [cytosol]
   Genes: LCK_RS06735 and LCK_RS06740

33. L-methionine S-oxide transport via ABC system
   H2O [cytosol] + ATP [cytosol] + L-Methionine S-oxide [extracellular space] → ADP [cytosol] + Phosphate [cytosol] + H+ [cytosol] + L-Methionine S-oxide [cytosol]
   Genes: LCK_RS07070 and LCK_RS07050 and LCK_RS07055

34. chlorideion transport out via diffusion
   Cl- [cytosol] ⇌ Cl- [extracellular space]
   Genes: LCK_RS00690

35. Transport of a-ketoglutarate, extracellular, EC 2.A.1.6.-
   2-Oxoglutarate [extracellular space] + H+ [extracellular space] ⇌ 2-Oxoglutarate [cytosol] + H+ [cytosol]
   Genes: LCK_RS08510 or LCK_RS03480

36. oligopeptide-transporting ATPase, EC 3.6.3.23, 3.A.1.5.-
   H2O [cytosol] + ATP [cytosol] + Ala-Leu [extracellular space] → ADP [cytosol] + Phosphate [cytosol] + H+ [cytosol] + Ala-Leu [cytosol]
   Genes: LCK_RS00770 or LCK_RS00760 or LCK_RS00765 or (LCK_RS07535 and LCK_RS00750)

37. cadminum transport out via antiport
   H+ [extracellular space] + K+ [extracellular space] + Cd2+ [cytosol] ⇌ H+ [cytosol] + K+ [cytosol] + Cd2+ [extracellular space]
   Genes: LCK_RS01285

38. oligopeptide-transporting ATPase, EC 3.6.3.23
   H2O [cytosol] + ATP [cytosol] + gly-asp-L [extracellular space] → ADP [cytosol] + Phosphate [cytosol] + H+ [cytosol] + gly-asp-L [cytosol]
   Genes: LCK_RS00770 or LCK_RS00760 or LCK_RS00765 or (LCK_RS07535 and LCK_RS00750)

39. Hypoxanthine ion-coupled transport
   H+ [extracellular space] + HYXN [extracellular space] ⇌ H+ [cytosol] + HYXN [cytosol]
   Genes: LCK_RS05810 and LCK_RS02550

40. Dipeptide transport via ABC system (gly-pro-L), EC 3.A.1.5.-
   H2O [cytosol] + ATP [cytosol] + gly-pro-L [extracellular space] → ADP [cytosol] + Phosphate [cytosol] + H+ [cytosol] + gly-pro-L [cytosol]
   Genes: LCK_RS00770 or LCK_RS00760 or LCK_RS00765 or (LCK_RS07535 and LCK_RS00750)

41. Gly-Leu ABC transporters, EC 3.A.1.5.-
   H2O [cytosol] + ATP [cytosol] + Gly-Leu [extracellular space] → ADP [cytosol] + Phosphate [cytosol] + H+ [cytosol] + Gly-Leu [cytosol]
   Genes: LCK_RS00770 or LCK_RS00760 or LCK_RS00765 or (LCK_RS07535 and LCK_RS00750)

42. Biotin ABC transporter
   H2O [cytosol] + ATP [cytosol] + BIOT [extracellular space] → ADP [cytosol] + Phosphate [cytosol] + H+ [cytosol] + BIOT [cytosol]
   Genes: LCK_RS06750

43. O2 transport via diffusion
   O2 [extracellular space] ⇌ O2 [cytosol]

44. Dipeptide transport via ABC system (gly-glu)
   H2O [cytosol] + ATP [cytosol] + gly-glu-L [extracellular space] → ADP [cytosol] + Phosphate [cytosol] + H+ [cytosol] + gly-glu-L [cytosol]
   Genes: LCK_RS00770 or LCK_RS00760 or LCK_RS00765 or (LCK_RS07535 and LCK_RS00750)

45. L-valine transport in via proton symport
   H+ [extracellular space] + L-Valine [extracellular space] ⇌ H+ [cytosol] + L-Valine [cytosol]
   Genes: LCK_RS02835

46. oligopeptide-transporting ATPase, EC 3.6.3.23, 3.A.1.5.-
   H2O [cytosol] + ATP [cytosol] + Ala-Gln [extracellular space] → ADP [cytosol] + Phosphate [cytosol] + H+ [cytosol] + Ala-Gln [cytosol]
   Genes: LCK_RS00770 or LCK_RS00760 or LCK_RS00765 or (LCK_RS07535 and LCK_RS00750)

47. Uracil permease, EC 2.A.40.-.-
   H+ [extracellular space] + Uracil [extracellular space] ⇌ H+ [cytosol] + Uracil [cytosol]
   Genes: LCK_RS02645 or LCK_RS08455

48. Dipeptide transport via ABC system (met-ala), EC 3.A.1.5.-
   H2O [cytosol] + ATP [cytosol] + met-L-ala-L [extracellular space] → ADP [cytosol] + Phosphate [cytosol] + H+ [cytosol] + met-L-ala-L [cytosol]
   Genes: LCK_RS00770 or LCK_RS00760 or LCK_RS00765 or (LCK_RS07535 and LCK_RS00750)

49. Dipeptide transport via ABC system (gly-asn), EC 3.A.1.5.-
   H2O [cytosol] + ATP [cytosol] + gly-asn-L [extracellular space] → ADP [cytosol] + Phosphate [cytosol] + H+ [cytosol] + gly-asn-L [cytosol]
   Genes: LCK_RS00770 or LCK_RS00760 or LCK_RS00765 or (LCK_RS07535 and LCK_RS00750)

50. oligopeptide-transporting ATPase, EC 3.6.3.23, 3.A.1.5.-
   H2O [cytosol] + ATP [cytosol] + Ala-His [extracellular space] → ADP [cytosol] + Phosphate [cytosol] + H+ [cytosol] + Ala-His [cytosol]
   Genes: LCK_RS00770 or LCK_RS00760 or LCK_RS00765 or (LCK_RS07535 and LCK_RS00750)

51. Myo-inositol transporter 1
   H+ [extracellular space] + L-Inositol [extracellular space] ⇌ H+ [cytosol] + L-Inositol [cytosol]
   Genes: LCK_RS09005

52. CO2 transporter via diffusion
   CO2 [extracellular space] ⇌ CO2 [cytosol]

53. sulfate transport in via proton symport, EC 2.A.53.-.-
   Sulfate [extracellular space] + H+ [extracellular space] → Sulfate [cytosol] + H+ [cytosol]

54. transport of 4-hydroxybenzyl alcohol [extraorganism-cytosol](passive)
   4-Hydroxy-benzylalcohol [cytosol] → 4-Hydroxy-benzylalcohol [extracellular space]

55. Copper transport via ABC system
   H2O [cytosol] + ATP [cytosol] + Cu2+ [extracellular space] → ADP [cytosol] + Phosphate [cytosol] + Cu2+ [cytosol] + H+ [cytosol]
   Genes: LCK_RS09280

56. Copper-transporting ATPase, EC 3.6.3.-, 3.6.3.4, 3.A.3.-.-
   H2O [cytosol] + ATP [cytosol] + Cu2+ [cytosol] → ADP [cytosol] + Phosphate [cytosol] + Cu2+ [extracellular space] + H+ [cytosol]
   Genes: LCK_RS09280

57. Mg2+-importing ATPase, EC 3.6.3.2, 7.2.2.m
   H2O [cytosol] + ATP [cytosol] + Mg [extracellular space] → ADP [cytosol] + Phosphate [cytosol] + H+ [cytosol] + Mg [cytosol]

58. magnesium transport in/out via permease (no H+), EC 1.A.35.-.-
   Mg [cytosol] ⇌ Mg [extracellular space]
   Genes: LCK_RS08910